A KEGG organism pathway
Organism: Brevibacillus brevis (Prokaryotes > Bacteria > Bacilli > Brevibacillus) (part 2 of 3)
Genes are placed on KEGG's reference pathway by orthology. The organism may not use every step.

## Reaction sequence 15 (genes listed for only part of it)
(6) Uroporphyrinogen III <=> Precorrin 2. 2 S-Adenosyl-L-methionine + Uroporphyrinogen III <=> 2 S-Adenosyl-L-homocysteine + Precorrin 2 (R03194, EC 2.1.1.107). Catalysed by uroporphyrin-III C-methyltransferase: BBR47_12570; uroporphyrinogen III methyltransferase / synthase: BBR47_42680.
(7) Precorrin 2 <=> Sirohydrochlorin. Precorrin 2 + NAD+ <=> Sirohydrochlorin + NADH + H+ (R03947, EC 1.3.1.76). Catalysed by precorrin-2 dehydrogenase: BBR47_12580.
(8) Sirohydrochlorin <=> Siroheme. Reaction R02864. No gene is listed for this step.

## Reaction sequence 16
(1) Chorismate <=> Anthranilate. Chorismate + Ammonia <=> Anthranilate + Pyruvate + H2O (R00985, EC 4.1.3.27). Catalysed by anthranilate synthase component I: trpE (BBR47_24730). Alternatively: Chorismate + L-Glutamine <=> Anthranilate + Pyruvate + L-Glutamate (R00986, EC 4.1.3.27). Catalysed by anthranilate synthase component I: trpE.
(2) Anthranilate <=> N-(5-Phospho-D-ribosyl)anthranilate. N-(5-Phospho-D-ribosyl)anthranilate + Diphosphate <=> Anthranilate + 5-Phospho-alpha-D-ribose 1-diphosphate (R01073, EC 2.4.2.18). Catalysed by anthranilate phosphoribosyltransferase: trpD (BBR47_24740).
(3) N-(5-Phospho-D-ribosyl)anthranilate <=> 1-(2-Carboxyphenylamino)-1-deoxy-D-ribulose 5-phosphate (R03509, EC 5.3.1.24). Catalysed by phosphoribosylanthranilate isomerase: trpF (BBR47_24760).
(4) 1-(2-Carboxyphenylamino)-1-deoxy-D-ribulose 5-phosphate <=> Indoleglycerol phosphate. 1-(2-Carboxyphenylamino)-1-deoxy-D-ribulose 5-phosphate <=> Indoleglycerol phosphate + CO2 + H2O (R03508, EC 4.1.1.48). Catalysed by indole-3-glycerol phosphate synthase: trpC (BBR47_24750).
(5) Indoleglycerol phosphate <=> L-Tryptophan. L-Serine + Indoleglycerol phosphate <=> L-Tryptophan + D-Glyceraldehyde 3-phosphate + H2O (R02722, EC 4.2.1.20). Catalysed by tryptophan synthase alpha chain: trpA (BBR47_24780); tryptophan synthase beta chain: trpB (BBR47_24770).

## Reaction sequence 17 (genes listed for only part of it)
(1) Ammonia <=> L-Glutamine. ATP + L-Glutamate + Ammonia <=> ADP + Orthophosphate + L-Glutamine (R00253, EC 6.3.1.2). Catalysed by glutamine synthetase: glnA (BBR47_33530), BBR47_49250.
(2) L-Glutamine <=> Carbamoyl phosphate. 2 ATP + L-Glutamine + HCO3- + H2O <=> 2 ADP + Orthophosphate + L-Glutamate + Carbamoyl phosphate (R00575, EC 6.3.5.5). Catalysed by carbamoyl-phosphate synthase large subunit: pyrAB (BBR47_37710), BBR47_42440, carB (BBR47_52990); carbamoyl-phosphate synthase small subunit: pyrAA (BBR47_37720), carA (BBR47_53000).
(3) Carbamoyl phosphate <=> L-Citrulline. Carbamoyl phosphate + L-Ornithine <=> Orthophosphate + L-Citrulline (R01398, EC 2.1.3.3). Catalysed by ornithine carbamoyltransferase: argF (BBR47_52980).
(4) L-Citrulline <=> N-(L-Arginino)succinate. ATP + L-Citrulline + L-Aspartate <=> AMP + Diphosphate + N-(L-Arginino)succinate (R01954, EC 6.3.4.5). Catalysed by argininosuccinate synthase: argG (BBR47_52920).
(5) N-(L-Arginino)succinate <=> L-Arginine. N-(L-Arginino)succinate <=> Fumarate + L-Arginine (R01086, EC 4.3.2.1). Catalysed by argininosuccinate lyase: BBR47_45250, BBR47_51920, argH (BBR47_52910).
(6) L-Arginine <=> CO2 + Ammonia. Reaction R13308. No gene is listed for this step.

## Reaction sequence 18
(1) Chorismate <=> Prephenate (R01715, EC 5.4.99.5). Catalysed by chorismate mutase: aroH (BBR47_24720); chorismate mutase: pheB (BBR47_18530); 3-deoxy-7-phosphoheptulonate synthase / chorismate mutase: aroA.
(2) Prephenate <=> Phenylpyruvate. Prephenate <=> Phenylpyruvate + H2O + CO2 (R01373, EC 4.2.1.51, 4.2.1.91). Catalysed by cyclohexadienyl dehydratase: BBR47_56430; prephenate dehydratase: pheA (BBR47_18570).
(3) Phenylpyruvate <=> L-Phenylalanine. L-Phenylalanine + 2-Oxoglutarate <=> Phenylpyruvate + L-Glutamate (R00694, EC 2.6.1.9). Catalysed by histidinol-phosphate aminotransferase: hisC.

## Further reactions
* 3-Oxo-OPC8-CoA <=> OPC6-CoA. OPC6-CoA + Acetyl-CoA <=> CoA + 3-Oxo-OPC8-CoA (R07891, EC 2.3.1.16). Catalysed by acetyl-CoA acyltransferase: fadA (BBR47_48980).
* 3-Oxo-OPC6-CoA <=> OPC4-CoA. OPC4-CoA + Acetyl-CoA <=> CoA + 3-Oxo-OPC6-CoA (R07895, EC 2.3.1.16). Catalysed by acetyl-CoA acyltransferase: fadA.
* 3-Oxo-OPC4-CoA <=> (+)-7-Isojasmonic acid CoA. (+)-7-Isojasmonic acid CoA + Acetyl-CoA <=> CoA + 3-Oxo-OPC4-CoA (R07899, EC 2.3.1.16). Catalysed by acetyl-CoA acyltransferase: fadA.
* Acetyl-CoA <=> Acetoacetyl-CoA. 2 Acetyl-CoA <=> CoA + Acetoacetyl-CoA (R00238, EC 2.3.1.16, 2.3.1.9). Catalysed by acetyl-CoA C-acetyltransferase: BBR47_16650, BBR47_21950, BBR47_49980, BBR47_54580, mmgA (BBR47_54990); acetyl-CoA acyltransferase: fadA.
* trans-Anhydromevalonate 5-phosphate <=> Isopentenyl phosphate. trans-Anhydromevalonate 5-phosphate <=> Isopentenyl phosphate + CO2 (R12895, EC 4.1.1.126). Catalysed by flavin prenyltransferase: BBR47_24650.
* (1R,6R)-6-Hydroxy-2-succinylcyclohexa-2,4-diene-1-carboxylate <=> 2-Succinylbenzoate. 2-Succinylbenzoate + H2O <=> (1R,6R)-6-Hydroxy-2-succinylcyclohexa-2,4-diene-1-carboxylate (R04031, EC 4.2.1.113). Catalysed by o-succinylbenzoate synthase: BBR47_03570, BBR47_41280.
* 2-Phosphoglycolate <=> Glycolate. 2-Phosphoglycolate + H2O <=> Glycolate + Orthophosphate (R01334, EC 3.1.3.18). Catalysed by phosphoglycolate phosphatase: BBR47_01840.
* Glycolate + Oxygen <=> Glyoxylate + Hydrogen peroxide (R00475, EC 1.1.3.15). Catalysed by glycolate dehydrogenase FAD-linked subunit: ysfC (BBR47_15190); glycolate dehydrogenase iron-sulfur subunit: BBR47_15200.
* Hydrogen peroxide <=> Oxygen. 2 Hydrogen peroxide <=> Oxygen + 2 H2O (R00009, EC 1.11.1.6). Catalysed by catalase: BBR47_30710.
* Glyoxylate + L-Glutamate <=> 2-Oxoglutarate + Glycine. Glycine + 2-Oxoglutarate <=> Glyoxylate + L-Glutamate (R00372, EC 2.6.1.-). Catalysed by 2-aminoadipate transaminase: BBR47_41830.
* Glycine <=> L-Serine. 5,10-Methylenetetrahydrofolate + Glycine + H2O <=> Tetrahydrofolate + L-Serine (R00945, EC 2.1.2.1). Catalysed by glycine hydroxymethyltransferase: BBR47_27450, glyA (BBR47_54690).
* Hydroxypyruvate <=> D-Glycerate. D-Glycerate + NAD+ <=> Hydroxypyruvate + NADH + H+ (R01388, EC 1.1.1.26). Catalysed by glyoxylate reductase: tkrA (BBR47_47890).
* Glycine <=> Ammonia. Glycine + Tetrahydrofolate + NAD+ <=> 5,10-Methylenetetrahydrofolate + Ammonia + CO2 + NADH + H+ (R01221, EC 1.4.1.27). Catalysed by glycine cleavage system P protein (glycine dehydrogenase) subunit 1: gcvPA (BBR47_22980), BBR47_57640; glycine cleavage system P protein (glycine dehydrogenase) subunit 2: gcvPB (BBR47_22990), BBR47_57650; dihydrolipoyl dehydrogenase: lpd (BBR47_23680), BBR47_27590, BBR47_30010, pdhD (BBR47_32950), acoL (BBR47_51550); glycine cleavage system T protein (aminomethyltransferase): gcvT (BBR47_22970); glycine cleavage system H protein: gcvH (BBR47_48650).
* Demethylmenaquinol <=> Menaquinol. Demethylmenaquinol + S-Adenosyl-L-methionine <=> Menaquinol + S-Adenosyl-L-homocysteine (R09736, EC 2.1.1.163). Catalysed by demethylmenaquinone methyltransferase / 2-methoxy-6-polyprenyl-1,4-benzoquinol methylase: ubiE (BBR47_24630).
* 4-Hydroxybenzoate + all-trans-Polyprenyl diphosphate <=> 4-Hydroxy-3-polyprenylbenzoate. all-trans-Polyprenyl diphosphate + 4-Hydroxybenzoate <=> 4-Hydroxy-3-polyprenylbenzoate + Diphosphate (R05000, EC 2.5.1.39). Catalysed by 4-hydroxybenzoate polyprenyltransferase: BBR47_24640.
* 4-Hydroxy-3-polyprenylbenzoate <=> 2-Polyprenylphenol. 2-Polyprenylphenol + CO2 <=> 4-Hydroxy-3-polyprenylbenzoate (R04985, EC 4.1.1.98). Catalysed by 4-hydroxy-3-polyprenylbenzoate decarboxylase: BBR47_31730; flavin prenyltransferase: BBR47_24650.
* 2-Methoxy-6-all-trans-polyprenyl-1,4-benzoquinol <=> 5-Methoxy-2-methyl-3-(all-trans-polyprenyl)benzene-1,4-diol. S-Adenosyl-L-methionine + 2-Methoxy-6-all-trans-polyprenyl-1,4-benzoquinol <=> S-Adenosyl-L-homocysteine + 5-Methoxy-2-methyl-3-(all-trans-polyprenyl)benzene-1,4-diol (R09737, EC 2.1.1.201). Catalysed by demethylmenaquinone methyltransferase / 2-methoxy-6-polyprenyl-1,4-benzoquinol methylase: ubiE.
* D-Fructose 6-phosphate <=> D-Mannose 6-phosphate. D-Mannose 6-phosphate <=> D-Fructose 6-phosphate (R00772, EC 5.3.1.8). Catalysed by glucose/mannose-6-phosphate isomerase: pgi (BBR47_58110).
* D-Mannose 6-phosphate <=> D-Mannose 1-phosphate (R01818, EC 5.4.2.8). Catalysed by mannose-1-phosphate guanylyltransferase / phosphomannomutase: BBR47_37850.
* D-Mannose 1-phosphate <=> GDP-mannose. GTP + D-Mannose 1-phosphate <=> Diphosphate + GDP-mannose (R00885, EC 2.7.7.13). Catalysed by mannose-1-phosphate guanylyltransferase: manC (BBR47_17450); mannose-1-phosphate guanylyltransferase / phosphomannomutase: BBR47_37850.
* L-Galactose <=> L-Galactono-1,4-lactone. L-Galactose + NAD+ <=> L-Galactono-1,4-lactone + NADH + H+ (R07675, EC 1.1.1.122). Catalysed by D-threo-aldose 1-dehydrogenase: BBR47_31610.
* Anthraniloyl-CoA <=> 2-Methylquinolin-4-ol. Anthraniloyl-CoA + 2 Malonyl-CoA <=> 2-Methylquinolin-4-ol + 3 CO2 + 3 CoA (R12049, EC 2.3.1.-). Catalysed by acyl carrier protein: acpA (BBR47_36240).
* Indoleglycerol phosphate <=> Indole. Indoleglycerol phosphate <=> Indole + D-Glyceraldehyde 3-phosphate (R02340, EC 4.2.1.20). Catalysed by tryptophan synthase alpha chain: trpA; tryptophan synthase beta chain: trpB.
* L-Methionine <=> S-Adenosyl-L-methionine. Orthophosphate + Diphosphate + S-Adenosyl-L-methionine <=> ATP + L-Methionine + H2O (R00177, EC 2.5.1.6). Catalysed by S-adenosylmethionine synthetase: metK (BBR47_54050).
* L-Serine <=> O-Phospho-L-serine. ATP + L-Serine <=> ADP + O-Phospho-L-serine (R12344, EC 2.7.1.225). Catalysed by L-serine kinase (ATP) / ParB family transcriptional regulator, heme-responsive regulator: BBR47_31880.
* O-Phospho-L-serine <=> N-[(2S)-2-Amino-2-carboxyethyl]-L-glutamate. O-Phospho-L-serine + L-Glutamate <=> N-[(2S)-2-Amino-2-carboxyethyl]-L-glutamate + Orthophosphate (R11705, EC 2.5.1.140). Catalysed by N-(2-amino-2-carboxyethyl)-L-glutamate synthase: BBR47_31900.
* Amylose <=> Starch (R02110, EC 2.4.1.18). Catalysed by 1,4-alpha-glucan branching enzyme: BBR47_37860.
* D-Glucose 1-phosphate <=> dTDP-glucose. dTTP + D-Glucose 1-phosphate <=> Diphosphate + dTDP-glucose (R02328, EC 2.7.7.24). Catalysed by glucose-1-phosphate thymidylyltransferase: BBR47_25190.
* Fe-coproporphyrin III <=> Heme. Fe-coproporphyrin III + 2 Hydrogen peroxide <=> Heme + 2 CO2 + 4 H2O (R11522, EC 1.3.98.5). Catalysed by hydrogen peroxide-dependent heme synthase: BBR47_45550.
* L-Arogenate <=> L-Phenylalanine. L-Arogenate <=> L-Phenylalanine + H2O + CO2 (R00691, EC 4.2.1.51, 4.2.1.91). Catalysed by cyclohexadienyl dehydratase: BBR47_56430; prephenate dehydratase: pheA.
* trans,trans-Farnesyl diphosphate <=> di-trans,poly-cis-Undecaprenyl diphosphate. trans,trans-Farnesyl diphosphate + 8 Isopentenyl diphosphate <=> di-trans,poly-cis-Undecaprenyl diphosphate + 8 Diphosphate (R06447, EC 2.5.1.31). Catalysed by undecaprenyl diphosphate synthase: uppS (BBR47_34440).
* trans,trans-Farnesyl diphosphate <=> all-trans-Heptaprenyl diphosphate. trans,trans-Farnesyl diphosphate + 4 Isopentenyl diphosphate <=> all-trans-Heptaprenyl diphosphate + 4 Diphosphate (R09247, EC 2.5.1.30). Catalysed by heptaprenyl diphosphate synthase component 1: hepS (BBR47_24620); heptaprenyl diphosphate synthase component 2: hepB (BBR47_24670).
* Acyl-carrier protein + Malonyl-CoA <=> Malonyl-[acyl-carrier protein]. Malonyl-CoA + Acyl-carrier protein <=> CoA + Malonyl-[acyl-carrier protein] (R01626, EC 2.3.1.39). Catalysed by [acyl-carrier-protein] S-malonyltransferase: BBR47_31940, fabD (BBR47_36260).
* Acetyl-CoA <=> Malonyl-CoA. ATP + Acetyl-CoA + HCO3- <=> ADP + Orthophosphate + Malonyl-CoA (R00742, EC 6.4.1.2). Catalysed by acetyl-CoA carboxylase, biotin carboxylase subunit: accC (BBR47_23310), BBR47_26920, yngH (BBR47_38590); acetyl-CoA carboxylase carboxyl transferase subunit alpha: accA (BBR47_13820), BBR47_31840; acetyl-CoA carboxylase carboxyl transferase subunit beta: accD (BBR47_13810); acetyl-CoA carboxylase biotin carboxyl carrier protein: accB (BBR47_23300), BBR47_26860, BBR47_26910, BBR47_38580.
* Acetate <=> Acetyl-CoA. ATP + Acetate + CoA <=> AMP + Diphosphate + Acetyl-CoA (R00235, EC 6.2.1.1). Catalysed by acetyl-CoA synthetase: acsA (BBR47_21120), BBR47_25890.
* Propanoyl-CoA + Acetyl-CoA <=> 2-Methylacetoacetyl-CoA. Propanoyl-CoA + Acetyl-CoA <=> CoA + 2-Methylacetoacetyl-CoA (R00927, EC 2.3.1.16). Catalysed by acetyl-CoA acyltransferase: fadA.
* Acetaldehyde <=> Acetate. Acetaldehyde + NADP+ + H2O <=> Acetate + NADPH + H+ (R00711, EC 1.2.1.-). Catalysed by aldehyde dehydrogenase: BBR47_56550.
* Malonyl-CoA <=> Dodecanoyl-[acyl-carrier protein]. Malonyl-CoA + Acetyl-CoA <=> Dodecanoyl-[acyl-carrier protein] (R11671). Catalysed by 3-oxoacyl-[acyl-carrier protein] reductase: BBR47_11710, BBR47_25270, BBR47_30550, BBR47_34040, fabG (BBR47_36250), BBR47_39540, BBR47_56470, BBR47_56790; enoyl-[acyl-carrier protein] reductase I: fabI (BBR47_40230); [acyl-carrier-protein] S-malonyltransferase: BBR47_31940, fabD.
* Oxaloacetate <=> Phosphoenolpyruvate. ATP + Oxaloacetate <=> ADP + Phosphoenolpyruvate + CO2 (R00341, EC 4.1.1.49). Catalysed by phosphoenolpyruvate carboxykinase (ATP): ppcK (BBR47_48590).
* sn-Glycerol 1-phosphate <=> Heptaprenylglyceryl phosphate. sn-Glycerol 1-phosphate + all-trans-Heptaprenyl diphosphate <=> Heptaprenylglyceryl phosphate + Diphosphate (R12699, EC 2.5.1.-). Catalysed by heptaprenylglyceryl phosphate synthase: pcrB (BBR47_06700).
* Heptaprenylglycerol <=> Diacetylheptaprenylglycerol. Heptaprenylglycerol + 2 Acetyl-CoA <=> Diacetylheptaprenylglycerol + 2 CoA (R12701, EC 2.3.1.-). Catalysed by heptaprenylglycerol acetyltransferase: BBR47_52730.
* Pyruvate <=> Phosphoenolpyruvate. ATP + Pyruvate <=> ADP + Phosphoenolpyruvate (R00200, EC 2.7.1.40). Catalysed by pyruvate kinase: pyk (BBR47_13840).
* Pyruvate <=> Acetyl-CoA. Pyruvate + CoA + NAD+ <=> Acetyl-CoA + CO2 + NADH + H+ (R00209, EC 1.2.1.104). Catalysed by pyruvate dehydrogenase E1 component subunit alpha: pdhA (BBR47_32980); pyruvate dehydrogenase E1 component subunit beta: pdhB (BBR47_32970); dihydrolipoyl dehydrogenase: lpd, BBR47_27590, BBR47_30010, pdhD, acoL; pyruvate dehydrogenase E2 component (dihydrolipoyllysine-residue acetyltransferase): pdhC (BBR47_32960), acoC (BBR47_51560).
* Pyruvate <=> Acetyl-CoA. 2 Reduced ferredoxin + Acetyl-CoA + CO2 + 2 H+ <=> 2 Oxidized ferredoxin + Pyruvate + CoA (R01196, EC 1.2.7.11). Catalysed by 2-oxoglutarate/2-oxoacid ferredoxin oxidoreductase subunit alpha: BBR47_33900; 2-oxoglutarate/2-oxoacid ferredoxin oxidoreductase subunit beta: BBR47_33890.
* 4-Coumarate <=> 4-Hydroxystyrene. 4-Coumarate <=> 4-Hydroxystyrene + CO2 (R02952, EC 4.1.1.102). Catalysed by flavin prenyltransferase: BBR47_24650.
* Sinapyl alcohol <=> Syringyl lignin (R03919, EC 1.11.1.21). Catalysed by catalase-peroxidase: BBR47_28730.
* L-Tyrosine <=> 3-(4-Hydroxyphenyl)pyruvate. L-Tyrosine + H2O + Oxygen <=> 3-(4-Hydroxyphenyl)pyruvate + Ammonia + Hydrogen peroxide (R00729, EC 1.4.3.2). Catalysed by L-amino-acid oxidase: BBR47_39680.
* L-Tyrosine <=> 3-(4-Hydroxyphenyl)pyruvate. L-Tyrosine + 2-Oxoglutarate <=> 3-(4-Hydroxyphenyl)pyruvate + L-Glutamate (R00734, EC 2.6.1.9). Catalysed by histidinol-phosphate aminotransferase: hisC.
* Coniferyl alcohol <=> Guaiacyl lignin (R02596, EC 1.11.1.21). Catalysed by catalase-peroxidase: BBR47_28730.
* 4-Coumaryl alcohol <=> p-Hydroxyphenyl lignin (R04007, EC 1.11.1.21). Catalysed by catalase-peroxidase: BBR47_28730.
* Dimethylallyl diphosphate <=> tRNA containing 6-isopentenyladenosine. Dimethylallyl diphosphate + tRNA adenine <=> Diphosphate + tRNA containing 6-isopentenyladenosine (R01122, EC 2.5.1.75). Catalysed by tRNA dimethylallyltransferase: miaA (BBR47_33690).
* Dimethylallyl diphosphate <=> 1-Hydroxy-2-methyl-2-butenyl 4-diphosphate. Dimethylallyl diphosphate + 2 Oxidized ferredoxin + H2O <=> 1-Hydroxy-2-methyl-2-butenyl 4-diphosphate + 2 Reduced ferredoxin + 2 H+ (R08210, EC 1.17.7.4). Catalysed by 4-hydroxy-3-methylbut-2-en-1-yl diphosphate reductase: ispH.
* Chorismate <=> 3-[(1-Carboxyvinyl)oxy]benzoate. Chorismate <=> 3-[(1-Carboxyvinyl)oxy]benzoate + H2O (R10666, EC 4.2.1.151). Catalysed by chorismate dehydratase: BBR47_24660.
* 3-[(1-Carboxyvinyl)oxy]benzoate <=> 6-Amino-6-deoxyfutalosine. S-Adenosyl-L-methionine + 3-[(1-Carboxyvinyl)oxy]benzoate + H2O <=> 6-Amino-6-deoxyfutalosine + L-Methionine + HCO3- (R10667, EC 2.5.1.120). Catalysed by aminodeoxyfutalosine synthase: BBR47_47720.
* Dehypoxanthine futalosine <=> Cyclic dehypoxanthine futalosine. Dehypoxanthine futalosine + S-Adenosyl-L-methionine <=> Cyclic dehypoxanthine futalosine + 5'-Deoxyadenosine + L-Methionine (R08588, EC 1.21.98.1). Catalysed by cyclic dehypoxanthinyl futalosine synthase: BBR47_16020.
* Cyclic dehypoxanthine futalosine <=> 1,4-Dihydroxy-6-naphthoate. Cyclic dehypoxanthine futalosine <=> 1,4-Dihydroxy-6-naphthoate + Glycerone (R08589, EC 4.1.99.29). Catalysed by 5,8-dihydroxy-2-naphthoate synthase: BBR47_09540.
* Menaquinone <=> Menaquinol. Menaquinone + H+ + NADH <=> Menaquinol + NAD+ (R02964, EC 1.6.5.2). Catalysed by NAD(P)H dehydrogenase (quinone): BBR47_14270; NAD(P)H dehydrogenase (quinone): BBR47_08230.
* Futalosine <=> Dehypoxanthine futalosine. Futalosine + H2O <=> Dehypoxanthine futalosine + Hypoxanthine (R08587, EC 3.2.2.26). Catalysed by futalosine hydrolase: BBR47_09530.
* Phylloquinol <=> Phylloquinone. Phylloquinone + NADH + H+ <=> Phylloquinol + NAD+ (R03816, EC 1.6.5.2). Catalysed by NAD(P)H dehydrogenase (quinone): BBR47_14270; NAD(P)H dehydrogenase (quinone): BBR47_08230.
* (S)-2-Acetolactate <=> (R)-Acetoin. (S)-2-Acetolactate <=> (R)-Acetoin + CO2 (R02948, EC 4.1.1.5). Catalysed by acetolactate decarboxylase: aldB (BBR47_58910).
* L-Valine <=> 3-Methyl-2-oxobutanoic acid. L-Valine + H2O + NAD+ <=> 3-Methyl-2-oxobutanoic acid + Ammonia + NADH + H+ (R01434, EC 1.4.1.9). Catalysed by leucine dehydrogenase: ldh (BBR47_23670).
* L-Isoleucine <=> (S)-3-Methyl-2-oxopentanoic acid. L-Isoleucine + NAD+ + H2O <=> (S)-3-Methyl-2-oxopentanoic acid + Ammonia + NADH + H+ (R02196, EC 1.4.1.9). Catalysed by leucine dehydrogenase: ldh.
* 2-Oxoglutarate <=> Succinyl-CoA. 2 Reduced ferredoxin + Succinyl-CoA + CO2 + 2 H+ <=> 2 Oxidized ferredoxin + 2-Oxoglutarate + CoA (R01197, EC 1.2.7.11, 1.2.7.3). Catalysed by 2-oxoglutarate/2-oxoacid ferredoxin oxidoreductase subunit alpha: BBR47_33900; 2-oxoglutarate/2-oxoacid ferredoxin oxidoreductase subunit beta: BBR47_33890.
* 2-Oxoglutarate <=> Succinyl-CoA. 2-Oxoglutarate + CoA + NAD+ <=> Succinyl-CoA + CO2 + NADH + H+ (R08549, EC 1.2.1.105). Catalysed by dihydrolipoyl dehydrogenase: lpd, BBR47_27590, BBR47_30010, pdhD, acoL.
* L-Glutamate <=> 2-Oxoglutarate. 2 L-Glutamate + NADP+ <=> L-Glutamine + 2-Oxoglutarate + NADPH + H+ (R00114, EC 1.4.1.13). Catalysed by glutamate synthase (NADPH) large chain: gltA (BBR47_27260).
* L-Glutamate <=> L-Glutamyl 5-phosphate. ATP + L-Glutamate <=> ADP + L-Glutamyl 5-phosphate (R00239, EC 2.7.2.11). Catalysed by glutamate 5-kinase: proB (BBR47_49040).
* L-Glutamate <=> N-Acetyl-L-glutamate. Acetyl-CoA + L-Glutamate <=> CoA + N-Acetyl-L-glutamate (R00259, EC 2.3.1.1). Catalysed by amino-acid N-acetyltransferase: BBR47_43700.
* N-Acetyl-L-glutamate <=> N-Acetyl-L-glutamate 5-phosphate. ATP + N-Acetyl-L-glutamate <=> ADP + N-Acetyl-L-glutamate 5-phosphate (R02649, EC 2.7.2.8). Catalysed by acetylglutamate kinase: argB (BBR47_53020).
* Uroporphyrinogen I <=> Coproporphyrinogen I. Uroporphyrinogen I <=> Coproporphyrinogen I + 4 CO2 (R04972, EC 4.1.1.37). Catalysed by uroporphyrinogen decarboxylase: hemE.
* Coproporphyrinogen III <=> Coproporphyrin III. Coproporphyrinogen III + 3 Oxygen <=> Coproporphyrin III + 3 Hydrogen peroxide (R04178, EC 1.3.3.15). Catalysed by protoporphyrinogen/coproporphyrinogen III oxidase: hemY.
* Heme <=> Heme O. Heme + H2O + trans,trans-Farnesyl diphosphate <=> Heme O + Diphosphate (R07411, EC 2.5.1.141). Catalysed by heme o synthase: ctaB (BBR47_27000), ctaB (BBR47_49810).
* Heme O <=> Heme A. Heme O + H2O + 2 Acceptor <=> Heme A + 2 Reduced acceptor (R07412, EC 1.17.99.9). Catalysed by heme a synthase: ctaA (BBR47_49800).
* Heme <=> 5-Oxo-delta-bilirubin. Heme + 5 Reduced acceptor + 4 Oxygen <=> 5-Oxo-delta-bilirubin + Fe2+ + Formaldehyde + 5 Acceptor + 4 H2O (R10468, EC 1.14.99.48). Catalysed by heme oxygenase (staphylobilin-producing): BBR47_55400.
* 3-Phospho-D-glycerate <=> 3-Phospho-D-glyceroyl phosphate. ATP + 3-Phospho-D-glycerate <=> ADP + 3-Phospho-D-glyceroyl phosphate (R01512, EC 2.7.2.3). Catalysed by phosphoglycerate kinase: pgk (BBR47_52380).
* 3-Phospho-D-glycerate <=> 3-Phosphonooxypyruvate. 3-Phospho-D-glycerate + NAD+ <=> 3-Phosphonooxypyruvate + NADH + H+ (R01513, EC 1.1.1.95). Catalysed by D-3-phosphoglycerate dehydrogenase / 2-oxoglutarate reductase: serA (BBR47_24220).
* L-Serine <=> Pyruvate. L-Serine <=> Pyruvate + Ammonia (R00220, EC 4.3.1.17, 4.3.1.19). Catalysed by L-serine dehydratase: BBR47_31380, sdaAA (BBR47_37080), sdaAB (BBR47_37090); threonine dehydratase: ilvA (BBR47_09940).
* L-Cystathionine <=> L-Cysteine. L-Cystathionine + H2O <=> L-Cysteine + Ammonia + 2-Oxobutanoate (R01001, EC 4.4.1.1). Catalysed by cystathionine gamma-lyase / homocysteine desulfhydrase: mccB (BBR47_47850).
* L-Cystathionine <=> L-Homocysteine. L-Cystathionine + H2O <=> L-Homocysteine + Ammonia + Pyruvate (R01286, EC 4.4.1.13). Catalysed by cysteine-S-conjugate beta-lyase: metC (BBR47_38770); cysteine-S-conjugate beta-lyase: patB (BBR47_22500).
* L-Homocysteine <=> L-Methionine. 5-Methyltetrahydrofolate + L-Homocysteine <=> Tetrahydrofolate + L-Methionine (R00946, EC 2.1.1.13). Catalysed by 5-methyltetrahydrofolate--homocysteine methyltransferase: metH (BBR47_22030); methionine synthase / methylenetetrahydrofolate reductase (NADH): BBR47_22040.
* 2-(2'-Methylthio)ethylmalic acid <=> 3-(2'-Methylthio)ethylmalic acid (R08620, EC 4.2.1.170). Catalysed by 3-isopropylmalate/(R)-2-methylmalate dehydratase large subunit: leuC.
* 2-Oxo-5-methylthiopentanoic acid <=> Homomethionine. 2-Oxo-5-methylthiopentanoic acid + L-Amino acid <=> Homomethionine + 2-Oxo acid (R08622, EC 2.6.1.-). Catalysed by branched-chain amino acid aminotransferase: ilvE.
* L-Homocysteine <=> L-Methionine. 5-Methyltetrahydropteroyltri-L-glutamate + L-Homocysteine <=> Tetrahydropteroyltri-L-glutamate + L-Methionine (R04405, EC 2.1.1.14). Catalysed by 5-methyltetrahydropteroyltriglutamate--homocysteine methyltransferase: metE (BBR47_31330).
* L-Homocysteine <=> L-Methionine. S-Methyl-L-methionine + L-Homocysteine <=> 2 L-Methionine (R11063, EC 2.1.1.10). Catalysed by homocysteine S-methyltransferase: ybgG (BBR47_30220).
* D-Glycerate <=> 2-Phospho-D-glycerate. D-Glycerate + ATP <=> 2-Phospho-D-glycerate + ADP (R08572, EC 2.7.1.165). Catalysed by glycerate 2-kinase: glxK (BBR47_04140).
* 2-Phospho-D-glycerate <=> Phosphoenolpyruvate. 2-Phospho-D-glycerate <=> Phosphoenolpyruvate + H2O (R00658, EC 4.2.1.11). Catalysed by enolase 1/2/3: eno (BBR47_52350).
* 2-Phospho-D-glycerate <=> 3-Phospho-D-glycerate (R01518, EC 5.4.2.11, 5.4.2.12). Catalysed by 2,3-bisphosphoglycerate-dependent phosphoglycerate mutase: BBR47_51260, BBR47_52940; 2,3-bisphosphoglycerate-independent phosphoglycerate mutase: gpmI (BBR47_52360).
* Ammonia <=> Carbamoyl phosphate. ATP + Ammonia + HCO3- <=> ADP + Carbamoyl phosphate + H2O (R00150, EC 2.7.2.2). Catalysed by carbamate kinase: BBR47_45090.
* Ammonia <=> L-Glutamine. L-Glutamine + H2O <=> L-Glutamate + Ammonia (R00256, EC 3.5.1.2, 6.3.5.5). Catalysed by glutaminase: ylaM (BBR47_22510), glsA (BBR47_27390); carbamoyl-phosphate synthase large subunit: pyrAB, BBR47_42440, carB; carbamoyl-phosphate synthase small subunit: pyrAA, carA; phosphoribosylformylglycinamidine synthase subunit PurQ / glutaminase: purQ (BBR47_05990).
* L-Proline <=> (S)-1-Pyrroline-5-carboxylate. L-Proline + NAD+ <=> (S)-1-Pyrroline-5-carboxylate + NADH + H+ (R01248, EC 1.5.1.2). Catalysed by pyrroline-5-carboxylate reductase: proC (BBR47_49060).
* L-Proline <=> (S)-1-Pyrroline-5-carboxylate. L-Proline + NADP+ <=> (S)-1-Pyrroline-5-carboxylate + NADPH + H+ (R01251, EC 1.5.1.2). Catalysed by pyrroline-5-carboxylate reductase: proC.
* L-Proline <=> (S)-1-Pyrroline-5-carboxylate. L-Proline + Quinone <=> (S)-1-Pyrroline-5-carboxylate + Hydroquinone (R01253, EC 1.5.5.2). Catalysed by proline dehydrogenase: yusM (BBR47_09250), BBR47_50320.
* ATP + Glycerol <=> ADP + sn-Glycerol 3-phosphate (R00847, EC 2.7.1.30). Catalysed by glycerol kinase: BBR47_43010, glpK (BBR47_50370).

Name of this pathway: Biosynthesis of secondary metabolites - Brevibacillus brevis
KEGG pathway bbe01110
